One subsystem of AGORA2 Parabacteroides goldsteinii dnLKV18, a genome-scale metabolic model of Parabacteroides goldsteinii dnLKV18, version 2.01: 11 reactions and 15 genes.
Reactions are grouped by the subsystem they have in other AGORA2 strains.

- 5-amino-1-(5-phospho-D-ribosyl)imidazole + H2O → 4-Amino-5-hydroxymethyl-2-methylpyrimidine + glycolaldehyde + 0.5 O2 + phosphate in the cytoplasm. 4-amino-5-hydroxymethyl-2-methylpyrimidine synthetase, encoded by g.31352.CDS.1420. MetaNetX MNXR80464.
- 4-Amino-5-hydroxymethyl-2-methylpyrimidine + ATP → 4-Amino-2-methyl-5-phosphomethylpyrimidine + ADP + H+ in the cytoplasm. hydroxymethylpyrimidine kinase (ATP) (EC 2.7.1.49), encoded by 1235789.3.peg.958. MetaNetX MNXR2985.
- 4-Amino-2-methyl-5-phosphomethylpyrimidine + ATP → 2-Methyl-4-amino-5-hydroxymethylpyrimidine diphosphate + ADP in the cytoplasm. phosphomethylpyrimidine kinase (EC 2.7.4.7), encoded by 1235789.3.958_18.peg. MetaNetX MNXR69768.
- 2-Methyl-4-amino-5-hydroxymethylpyrimidine diphosphate + 4-Methyl-5-(2-phosphoethyl)-thiazole + H+ → Diphosphate + Thiamin monophosphate in the cytoplasm. thiamine-phosphate diphosphorylase (EC 2.5.1.3), encoded by 1235789.3.peg.956 or 1235789.3.peg.957. MetaNetX MNXR55960.
- ATP + Thiamin monophosphate → ADP + Thiamine diphosphate in the cytoplasm. thiamine-phosphate kinase (EC 2.7.4.16), encoded by g.31352.CDS.5658.
- 2-Methyl-4-amino-5-hydroxymethylpyrimidine diphosphate + 4-Methyl-5-[2-(phosphonooxy)ethyl]-1,3-thiazole-2-carboxylate + 2 H+ ⇌ CO2 + Diphosphate + Thiamin monophosphate in the cytoplasm. Thiamine-phosphate diphosphorylase, encoded by 1235789.3.956_5.peg or 1235789.3.957_5.peg.
- 5-amino-1-(5-phospho-D-ribosyl)imidazole + H2O + NAD+ → 4-Amino-2-methyl-5-phosphomethylpyrimidine + 2 Formate + 3 H+ + NADH in the cytoplasm. 4-amino-2-methyl-5-phosphomethylpyrimidine synthetase, encoded by 1235789.3.peg.955. MetaNetX MNXR68362.
- 5-amino-1-(5-phospho-D-ribosyl)imidazole + S-Adenosyl-L-methionine → 4-Amino-2-methyl-5-phosphomethylpyrimidine + carbon monoxide + 5-Deoxyadenosine + Formate + 2 H+ + L-methionine in the cytoplasm. 4-amino-2-methyl-5-phosphomethylpyrimidine synthetase, encoded by 1235789.3.955_16.peg.
- ATP + L-cysteine + 1-deoxy-D-xylulose 5-phosphate + L-tyrosine → 4-Hydroxy-benzyl alcohol + 4-Methyl-5-(2-phosphoethyl)-thiazole + L-alanine + AMP + CO2 + H2O + H+ + Diphosphate in the cytoplasm. thiazole phosphate synthesis, encoded by unknown genes and g.31352.CDS.2224. MetaNetX MNXR69971.
- ATP + Thiamin → AMP + H+ + Thiamine diphosphate in the cytoplasm. Thiamin Pyrophosphokinase (Ec 2.7.6.2), encoded by g.31352.CDS.3539. KEGG R00619; MetaNetX MNXR104886.
- H2O + Thiamin → 4-Amino-5-hydroxymethyl-2-methylpyrimidine + 4-Methyl-5-(2-hydroxyethyl)-thiazole + H+ in the cytoplasm. thiaminase (EC 3.5.99.2), encoded by g.31352.CDS.4613 or g.31352.CDS.2046 or g.31352.CDS.3429. MetaNetX MNXR5106.

Genes: g.31352.CDS.1420, 1235789.3.peg.955, 1235789.3.955_16.peg, 1235789.3.peg.958, 1235789.3.958_18.peg, g.31352.CDS.2224, g.31352.CDS.3539, g.31352.CDS.4613, g.31352.CDS.2046, g.31352.CDS.3429, g.31352.CDS.5658, 1235789.3.peg.956, 1235789.3.peg.957, 1235789.3.956_5.peg, 1235789.3.957_5.peg

Subsystem: Thiamine metabolism